One subsystem of AGORA2 Helicobacter pylori F57, a genome-scale metabolic model of Helicobacter pylori F57, version 2.01: 3 reactions and 2 genes.
Reactions are grouped by the subsystem they have in other AGORA2 strains.

reaction | equation | compartment | EC | gene rule | PMID
alpha,beta-Dihydroxyethyl-TPP:formaldehyde glycolaldehydetransferase | alpha,beta-Dihydroxyethyl-ThDP + formaldehyde <-> glycerone + H+ + Thiamine diphosphate | cytoplasm | - | WP_014535565.1 | -
D-Xylulose-5-phosphate:formaldehyde glycolaldehydetransferase | formaldehyde + D-xylulose 5-phosphate(2-) <-> glycerone + Glyceraldehyde 3-phosphate | cytoplasm | - | WP_014535565.1 | -
5,10-Methylenetetrahydromethanopterin: NADP+ Oxidoreductase | 5,10-Methylenetetrahydromethanopterin + NADP+ <-> 5,10-Methenyl-5,6,7,8-tetrahydromethanopterin + NADPH | cytoplasm | - | WP_001169365.1 | -

Subsystem: Methane metabolism